One carbon pool by folate in Psychrobacter cryohalolentis
Subsystem of Psychrobacter_cryohalolentis_S28_bc23_testmultiplegenomes (TheMEMOLab/SalmonMicrobialGenomeAtlas_SMGA), a genome-scale metabolic model of Psychrobacter cryohalolentis. It holds 8 reactions and 7 genes.
The model file names no subsystems; reactions are grouped by the subsystem or pathway that their identifiers have in BiGG, VMH, KEGG or MetaCyc, so a group may be only a fragment of its pathway.

1. 5 6 7 8 tetrahydrofolate NADP plus oxidoreductase, EC 1.5.1.3
   Nicotinamide adenine dinucleotide phosphate + 5,6,7,8-Tetrahydrofolate <-> H+ + Nicotinamide adenine dinucleotide phosphate - reduced + 7,8-Dihydrofolate  (cytosol)
   Genes: Psychrobacter_cryohalolentis_S28_bc23__testmultiplegenomes.RAST.CDS.1110 or Psychrobacter_cryohalolentis_S28_bc23__testmultiplegenomes.RAST.CDS.2502

2. dihydrofolate NADP plus oxidoreductase, EC 1.5.1.3
   Nicotinamide adenine dinucleotide phosphate + 7,8-Dihydrofolate <-> H+ + Nicotinamide adenine dinucleotide phosphate - reduced + Folate  (cytosol)
   Genes: Psychrobacter_cryohalolentis_S28_bc23__testmultiplegenomes.RAST.CDS.1110 or Psychrobacter_cryohalolentis_S28_bc23__testmultiplegenomes.RAST.CDS.2502

3. 5 methyltetrahydrofolate NADP plus oxidoreductase, EC 1.5.1.20
   Nicotinamide adenine dinucleotide phosphate + 5-Methyltetrahydrofolate <-> H+ + Nicotinamide adenine dinucleotide phosphate - reduced + 5,10-Methylenetetrahydrofolate  (cytosol)
   Genes: Psychrobacter_cryohalolentis_S28_bc23__testmultiplegenomes.RAST.CDS.1567

4. 5 10 methylenetetrahydrofolate NADP plus oxidoreductase, EC 1.5.1.5
   Nicotinamide adenine dinucleotide phosphate + 5,10-Methylenetetrahydrofolate <-> Nicotinamide adenine dinucleotide phosphate - reduced + 5,10-Methenyltetrahydrofolate  (cytosol)
   Genes: Psychrobacter_cryohalolentis_S28_bc23__testmultiplegenomes.RAST.CDS.703

5. 5 10 Methenyltetrahydrofolate 5 hydrolase decyclizing, EC 3.5.4.9
   H2O + 5,10-Methenyltetrahydrofolate <-> H+ + 10-Formyltetrahydrofolate  (cytosol)
   Genes: Psychrobacter_cryohalolentis_S28_bc23__testmultiplegenomes.RAST.CDS.703

6. S Aminomethyldihydrolipoylprotein 6S tetrahydrofolate aminomethyltransferase ammonia forming, EC 2.1.2.10
   H2O + 5,10-Methenyltetrahydrofolate <-> H+ + 5-Formyltetrahydrofolate  (cytosol)
   Genes: Psychrobacter_cryohalolentis_S28_bc23__testmultiplegenomes.RAST.CDS.350

7. 5 Formyltetrahydrofolate cyclo ligase ADP forming, EC 6.3.3.2
   ATP + 5-Formyltetrahydrofolate -> ADP + Phosphate + 5,10-Methenyltetrahydrofolate  (cytosol)
   Genes: Psychrobacter_cryohalolentis_S28_bc23__testmultiplegenomes.RAST.CDS.2052

8. R04326, EC 2.1.2.2
   2 H+ + 5,6,7,8-Tetrahydrofolate + N2-Formyl-N1-(5-phospho-D-ribosyl)glycinamide <-> H2O + 5,10-Methenyltetrahydrofolate + N1-(5-Phospho-D-ribosyl)glycinamide  (cytosol)
   Genes: Psychrobacter_cryohalolentis_S28_bc23__testmultiplegenomes.RAST.CDS.2008